Metabolic pathways - Egretta garzetta (little egret) (part 3 of 13)
KEGG pathway egz01100
Organism: Egretta garzetta (little egret) (Eukaryotes > Animals > Birds > other Neoaves)
The steps and any description are KEGG's general ones. This genome's genes are matched to them by orthology.
Only part of this genome's gene assignments is listed here.

## Steroid hormone biosynthesis, cholesterol => pregnenolone => progesterone (module M00107, complete in this genome)
Step 2: 20alpha-Hydroxycholesterol <=> 20alpha,22beta-Dihydroxycholesterol. 20alpha-Hydroxycholesterol + Oxygen + 2 Reduced adrenal ferredoxin + 2 H+ <=> 20alpha,22beta-Dihydroxycholesterol + H2O + 2 Oxidized adrenal ferredoxin (R04854, EC 1.14.15.6). Catalysed by cholesterol monooxygenase (side-chain-cleaving): 104130717.
Step 3: From the substrate of step 1: Cholesterol <=> 22(R)-Hydroxycholesterol. Cholesterol + Oxygen + 2 Reduced adrenal ferredoxin + 2 H+ <=> 22(R)-Hydroxycholesterol + H2O + 2 Oxidized adrenal ferredoxin (R02723, EC 1.14.15.6). Catalysed by cholesterol monooxygenase (side-chain-cleaving): 104130717.
Step 4: 22(R)-Hydroxycholesterol <=> 20alpha,22beta-Dihydroxycholesterol. 22(R)-Hydroxycholesterol + Oxygen + 2 Reduced adrenal ferredoxin + 2 H+ <=> 20alpha,22beta-Dihydroxycholesterol + H2O + 2 Oxidized adrenal ferredoxin (R04855, EC 1.14.15.6). Catalysed by cholesterol monooxygenase (side-chain-cleaving): 104130717.
Step 5: 20alpha,22beta-Dihydroxycholesterol <=> Pregnenolone. 20alpha,22beta-Dihydroxycholesterol + Oxygen + 2 Reduced adrenal ferredoxin + 2 H+ <=> 4-Methylpentanal + Pregnenolone + 2 H2O + 2 Oxidized adrenal ferredoxin (R03933, EC 1.14.15.6). Catalysed by cholesterol monooxygenase (side-chain-cleaving): 104130717.
Step 6: Pregnenolone <=> Progesterone. Pregnenolone + NAD+ <=> Progesterone + NADH + H+ (R02216, EC 1.1.1.145, 5.3.3.1). Catalysed by 3beta-hydroxy-Delta5-steroid dehydrogenase / steroid Delta-isomerase: 104126518.

## C19/C18-Steroid hormone biosynthesis, pregnenolone => androstenedione => estrone (module M00110, complete in this genome)
Step 1: Pregnenolone <=> 17alpha-Hydroxypregnenolone. Pregnenolone + [Reduced NADPH---hemoprotein reductase] + Oxygen <=> 17alpha-Hydroxypregnenolone + [Oxidized NADPH---hemoprotein reductase] + H2O (R03783, EC 1.14.14.19). Catalysed by steroid 17alpha-monooxygenase / 17alpha-hydroxyprogesterone deacetylase: 104125602.
Step 2: 17alpha-Hydroxypregnenolone <=> Dehydroepiandrosterone. 17alpha-Hydroxypregnenolone + [Reduced NADPH---hemoprotein reductase] + Oxygen <=> Dehydroepiandrosterone + Acetate + [Oxidized NADPH---hemoprotein reductase] + H2O (R08517, EC 1.14.14.32). Catalysed by steroid 17alpha-monooxygenase / 17alpha-hydroxyprogesterone deacetylase: 104125602.
Step 3: Dehydroepiandrosterone <=> Androstenedione. Dehydroepiandrosterone + NAD+ <=> Androstenedione + NADH + H+ (R01837, EC 1.1.1.145, 5.3.3.1). Catalysed by 3beta-hydroxy-Delta5-steroid dehydrogenase / steroid Delta-isomerase: 104126518.
Step 4: Androstenedione <=> 19-Hydroxyandrost-4-ene-3,17-dione. Androstenedione + [Reduced NADPH---hemoprotein reductase] + Oxygen <=> 19-Hydroxyandrost-4-ene-3,17-dione + [Oxidized NADPH---hemoprotein reductase] + H2O (R01840, EC 1.14.14.14). Catalysed by aromatase: 104130907.
Step 5: 19-Hydroxyandrost-4-ene-3,17-dione <=> 19-Oxoandrost-4-ene-3,17-dione. 19-Hydroxyandrost-4-ene-3,17-dione + [Reduced NADPH---hemoprotein reductase] + Oxygen <=> 19-Oxoandrost-4-ene-3,17-dione + [Oxidized NADPH---hemoprotein reductase] + 2 H2O (R04759, EC 1.14.14.14). Catalysed by aromatase: 104130907.
Step 6: 19-Oxoandrost-4-ene-3,17-dione <=> Estrone. 19-Oxoandrost-4-ene-3,17-dione + Oxygen + [Reduced NADPH---hemoprotein reductase] <=> Estrone + Formate + [Oxidized NADPH---hemoprotein reductase] + H2O (R02351, EC 1.14.14.14). Catalysed by aromatase: 104130907.

## Pyrimidine degradation, uracil => beta-alanine, thymine => 3-aminoisobutanoate (module M00046, complete in this genome)
Step 1: Uracil <=> 5,6-Dihydrouracil. 5,6-Dihydrouracil + NADP+ <=> Uracil + NADPH + H+ (R00978, EC 1.3.1.2). Catalysed by dihydropyrimidine dehydrogenase (NADP+): DPYD (104134025).
Step 2: 5,6-Dihydrouracil <=> 3-Ureidopropionate. 5,6-Dihydrouracil + H2O <=> 3-Ureidopropionate (R02269, EC 3.5.2.2). Catalysed by dihydropyrimidinase: DPYS (104125893).
Step 3: 3-Ureidopropionate <=> beta-Alanine. 3-Ureidopropionate + H2O <=> beta-Alanine + CO2 + Ammonia (R00905, EC 3.5.1.6). Catalysed by beta-ureidopropionase: UPB1 (104130092).
Step 4: New starting compound: Thymine <=> (R)-5,6-Dihydrothymine. (R)-5,6-Dihydrothymine + NADP+ <=> Thymine + NADPH + H+ (R01415, EC 1.3.1.2). Catalysed by dihydropyrimidine dehydrogenase (NADP+): DPYD.
Step 5: (R)-5,6-Dihydrothymine <=> (R)-3-Ureidoisobutyrate. (R)-5,6-Dihydrothymine + H2O <=> (R)-3-Ureidoisobutyrate (R03055, EC 3.5.2.2). Catalysed by dihydropyrimidinase: DPYS.
Step 6: (R)-3-Ureidoisobutyrate <=> (R)-3-Amino-2-methylpropanoate. (R)-3-Ureidoisobutyrate + H2O <=> (R)-3-Amino-2-methylpropanoate + CO2 + Ammonia (R04666, EC 3.5.1.6). Catalysed by beta-ureidopropionase: UPB1.

## Tyrosine degradation, tyrosine => homogentisate (module M00044, complete in this genome)
Step 1: L-Tyrosine <=> 3-(4-Hydroxyphenyl)pyruvate. L-Tyrosine + 2-Oxoglutarate <=> 3-(4-Hydroxyphenyl)pyruvate + L-Glutamate (R00734, EC 2.6.1.1, 2.6.1.5). Catalysed by tyrosine aminotransferase: TAT (104126324); aspartate aminotransferase, cytoplasmic: GOT1 (104129079); aspartate aminotransferase, mitochondrial: GOT2 (104130242). Alternatively: L-Tyrosine + H2O + Oxygen <=> 3-(4-Hydroxyphenyl)pyruvate + Ammonia + Hydrogen peroxide (R00729, EC 1.4.3.2). Catalysed by L-amino-acid oxidase: IL4I1 (104133949).
Step 2: 3-(4-Hydroxyphenyl)pyruvate <=> Homogentisate. 3-(4-Hydroxyphenyl)pyruvate + Oxygen <=> Homogentisate + CO2 (R02521, EC 1.13.11.27). Catalysed by 4-hydroxyphenylpyruvate dioxygenase: HPD (104122722).
Step 3: Homogentisate <=> 4-Maleylacetoacetate. Homogentisate + Oxygen <=> 4-Maleylacetoacetate (R02519, EC 1.13.11.5). Catalysed by homogentisate 1,2-dioxygenase: HGD (104126508).
Step 4: 4-Maleylacetoacetate <=> 4-Fumarylacetoacetate (R03181, EC 5.2.1.2). Catalysed by maleylacetoacetate isomerase: GSTZ1 (104133269).
Step 5: 4-Fumarylacetoacetate <=> Acetoacetate + Fumarate. Acetoacetate + Fumarate <=> 4-Fumarylacetoacetate + H2O (R01364, EC 3.7.1.2). Catalysed by fumarylacetoacetase: FAH (104123592).

## Tetrahydrobiopterin biosynthesis, GTP => BH4 (module M00842, complete in this genome)
Step 1: GTP <=> Formamidopyrimidine nucleoside triphosphate. GTP + H2O <=> Formamidopyrimidine nucleoside triphosphate (R00428, EC 3.5.4.16). Catalysed by GTP cyclohydrolase IA: GCH1 (104122994).
Step 2: Formamidopyrimidine nucleoside triphosphate <=> 2,5-Diaminopyrimidine nucleoside triphosphate. Formamidopyrimidine nucleoside triphosphate + H2O <=> 2,5-Diaminopyrimidine nucleoside triphosphate + Formate (R05046, EC 3.5.4.16). Catalysed by GTP cyclohydrolase IA: GCH1.
Step 3: 2,5-Diaminopyrimidine nucleoside triphosphate <=> 2,5-Diamino-6-(5'-triphosphoryl-3',4'-trihydroxy-2'-oxopentyl)-amino-4-oxopyrimidine (R05048, EC 3.5.4.16). Catalysed by GTP cyclohydrolase IA: GCH1.
Step 4: 2,5-Diamino-6-(5'-triphosphoryl-3',4'-trihydroxy-2'-oxopentyl)-amino-4-oxopyrimidine <=> 7,8-Dihydroneopterin 3'-triphosphate. 7,8-Dihydroneopterin 3'-triphosphate + H2O <=> 2,5-Diamino-6-(5'-triphosphoryl-3',4'-trihydroxy-2'-oxopentyl)-amino-4-oxopyrimidine (R04639, EC 3.5.4.16). Catalysed by GTP cyclohydrolase IA: GCH1.
Step 5: 7,8-Dihydroneopterin 3'-triphosphate <=> 6-Pyruvoyltetrahydropterin. 7,8-Dihydroneopterin 3'-triphosphate <=> 6-Pyruvoyltetrahydropterin + Triphosphate (R04286, EC 4.2.3.12). Catalysed by 6-pyruvoyltetrahydropterin/6-carboxytetrahydropterin synthase: PTS (104125934).
Step 6: 6-Pyruvoyltetrahydropterin <=> Tetrahydrobiopterin. Tetrahydrobiopterin + 2 NADP+ <=> 6-Pyruvoyltetrahydropterin + 2 NADPH + 2 H+ (R08208, EC 1.1.1.153). Catalysed by sepiapterin reductase: SPR (104126453).

## Pyrimidine deoxyribonucleotide biosynthesis, UDP => dTTP (module M00938, complete in this genome)
Step 1: UDP <=> dUDP. Reaction R02018 (RRM1, RRM2B, RRM2), as in step 7 of module M00053.
Step 2: dUDP <=> dUTP. Reaction R02331 (104125423, NME2, NME7, 104127258, NME3, NME6, AK9), as in step 8 of module M00053.
Step 3: dUTP <=> dUMP. dUTP + H2O <=> dUMP + Diphosphate (R02100, EC 3.6.1.23). Catalysed by dUTP diphosphatase: DUT (104130916).
Step 4: dUMP <=> dTMP. dUMP + 5,10-Methylenetetrahydrofolate <=> Dihydrofolate + dTMP (R02101, EC 2.1.1.45). Catalysed by thymidylate synthase: TYMS (104134145).
Step 5: dTMP <=> dTDP. ATP + dTMP <=> ADP + dTDP (R02094, EC 2.7.4.9). Catalysed by dTMP kinase: DTYMK (104131329).
Step 6: dTDP <=> dTTP. ATP + dTDP <=> ADP + dTTP (R02093, EC 2.7.4.6). Catalysed by nucleoside-diphosphate kinase: 104125423, NME2, NME7, 104127258, NME3, NME6; adenylate/nucleoside-diphosphate kinase: AK9.

## C19-Steroid hormone biosynthesis, pregnenolone => testosterone => dihydrotestosterone (module M00976, complete in this genome)
Step 1: Pregnenolone <=> 17alpha-Hydroxypregnenolone. Reaction R03783 (104125602), as in step 1 of module M00110.
Step 2: 17alpha-Hydroxypregnenolone <=> Dehydroepiandrosterone. Reaction R08517 (104125602), as in step 2 of module M00110.
Step 3: Dehydroepiandrosterone <=> Androstenedione. Reaction R01837 (104126518), as in step 3 of module M00110.
Step 4: Androstenedione <=> Testosterone. Testosterone + NAD+ <=> Androstenedione + NADH + H+ (R01836, EC 1.1.1.239). Catalysed by 17beta-estradiol 17-dehydrogenase / 3alpha(17beta)-hydroxysteroid dehydrogenase (NAD+): HSD17B2 (104133743). Alternatively: Testosterone + NADP+ <=> Androstenedione + NADPH + H+ (R01838, EC 1.1.1.64). Catalysed by testosterone 17beta-dehydrogenase (NADP+): HSD17B3 (104125984).
Step 5: Testosterone <=> Dihydrotestosterone. Dihydrotestosterone + NADP+ <=> Testosterone + NADPH + H+ (R02497, EC 1.3.1.22). Catalysed by 3-oxo-5-alpha-steroid 4-dehydrogenase 1: SRD5A1 (104126190); 3-oxo-5-alpha-steroid 4-dehydrogenase 2: SRD5A2 (104124808); 3-oxo-5-alpha-steroid 4-dehydrogenase 3 / polyprenol reductase: SRD5A3 (104129459).

## Urea cycle (module M00029, complete in this genome)
Step 1: Ammonia <=> Carbamoyl phosphate. 2 ATP + Ammonia + CO2 + H2O <=> 2 ADP + Orthophosphate + Carbamoyl phosphate (R00149, EC 6.3.4.16). Catalysed by carbamoyl-phosphate synthase (ammonia): CPS1 (104124302).
Step 2: Carbamoyl phosphate + L-Ornithine <=> L-Citrulline. Carbamoyl phosphate + L-Ornithine <=> Orthophosphate + L-Citrulline (R01398, EC 2.1.3.3). Catalysed by ornithine carbamoyltransferase: OTC (104133008).
Step 3: L-Citrulline + L-Aspartate <=> N-(L-Arginino)succinate. ATP + L-Citrulline + L-Aspartate <=> AMP + Diphosphate + N-(L-Arginino)succinate (R01954, EC 6.3.4.5). Catalysed by argininosuccinate synthase: ASS1 (104129832).
Step 4: N-(L-Arginino)succinate <=> L-Arginine + Fumarate. N-(L-Arginino)succinate <=> Fumarate + L-Arginine (R01086, EC 4.3.2.1). Catalysed by argininosuccinate lyase: 104131821, 104131921.
Step 5: L-Arginine <=> L-Ornithine + Urea. L-Arginine + H2O <=> L-Ornithine + Urea (R00551, EC 3.5.3.1). Catalysed by arginase: ARG2 (104122068).

## Guanine ribonucleotide biosynthesis, IMP => GDP,GTP (module M00050, complete in this genome)
Step 1: IMP <=> Xanthosine 5'-phosphate. IMP + NAD+ + H2O <=> Xanthosine 5'-phosphate + NADH + H+ (R01130, EC 1.1.1.205). Catalysed by IMP dehydrogenase: IMPDH2 (104134759).
Step 2: Xanthosine 5'-phosphate <=> GMP. ATP + Xanthosine 5'-phosphate + Ammonia <=> AMP + Diphosphate + GMP (R01230, EC 6.3.5.2). Catalysed by GMP synthase (glutamine-hydrolysing): GMPS (104122254). Alternatively: ATP + Xanthosine 5'-phosphate + L-Glutamine + H2O <=> AMP + Diphosphate + GMP + L-Glutamate (R01231, EC 6.3.5.2). Catalysed by GMP synthase (glutamine-hydrolysing): GMPS.
Step 3: GMP <=> GDP. ATP + GMP <=> ADP + GDP (R00332, EC 2.7.4.8). Catalysed by guanylate kinase: GUK1 (104127434).
Step 4: GDP <=> GTP. ATP + GDP <=> ADP + GTP (R00330, EC 2.7.4.6). Catalysed by nucleoside-diphosphate kinase: 104125423, NME2, NME7, 104127258, NME3, NME6; adenylate/nucleoside-diphosphate kinase: AK9.

## Pyrimidine ribonucleotide biosynthesis, UMP => UDP/UTP,CDP/CTP (module M00052, complete in this genome)
Step 1: UMP <=> UDP. ATP + UMP <=> ADP + UDP (R00158, EC 2.7.4.14). Catalysed by UMP-CMP kinase: CMPK1 (104123503); UMP-CMP kinase 2, mitochondrial: CMPK2 (104127138).
Step 2: UDP <=> UTP. ATP + UDP <=> ADP + UTP (R00156, EC 2.7.4.6). Catalysed by nucleoside-diphosphate kinase: 104125423, NME2, NME7, 104127258, NME3, NME6; adenylate/nucleoside-diphosphate kinase: AK9.
Step 3: UTP <=> CTP. ATP + UTP + Ammonia <=> ADP + Orthophosphate + CTP (R00571, EC 6.3.4.2). Catalysed by CTP synthase: CTPS2 (104127299), CTPS1 (104132539). Alternatively: ATP + UTP + L-Glutamine + H2O <=> ADP + Orthophosphate + CTP + L-Glutamate (R00573, EC 6.3.4.2). Catalysed by CTP synthase: CTPS2, CTPS1.
Step 4: CTP <=> CDP. ATP + CDP <=> ADP + CTP (R00570, EC 2.7.4.6). Catalysed by nucleoside-diphosphate kinase: 104125423, NME2, NME7, 104127258, NME3, NME6; adenylate/nucleoside-diphosphate kinase: AK9.

## C1-unit interconversion, eukaryotes (module M00141, complete in this genome)
Step 1: Tetrahydrofolate <=> 5,10-Methylenetetrahydrofolate. 5,10-Methylenetetrahydrofolate + Glycine + H2O <=> Tetrahydrofolate + L-Serine (R00945, EC 2.1.2.1). Catalysed by glycine hydroxymethyltransferase: SHMT1 (104135756).
Step 2: 5,10-Methylenetetrahydrofolate <=> 5,10-Methenyltetrahydrofolate. 5,10-Methylenetetrahydrofolate + NADP+ <=> 5,10-Methenyltetrahydrofolate + NADPH (R01220, EC 1.5.1.5). Catalysed by methylenetetrahydrofolate dehydrogenase (NADP+) / methenyltetrahydrofolate cyclohydrolase / formyltetrahydrofolate synthetase: MTHFD1 (104131673). Alternatively: 5,10-Methylenetetrahydrofolate + NAD+ <=> 5,10-Methenyltetrahydrofolate + NADH (R01218, EC 1.5.1.15). Catalysed by methylenetetrahydrofolate dehydrogenase(NAD+) / 5,10-methenyltetrahydrofolate cyclohydrolase: MTHFD2 (104130378), MTHFD2L (104131554).
Step 3: 5,10-Methenyltetrahydrofolate <=> 10-Formyltetrahydrofolate. 5,10-Methenyltetrahydrofolate + H2O <=> 10-Formyltetrahydrofolate + H+ (R01655, EC 3.5.4.9). Catalysed by methylenetetrahydrofolate dehydrogenase (NADP+) / methenyltetrahydrofolate cyclohydrolase / formyltetrahydrofolate synthetase: MTHFD1; methylenetetrahydrofolate dehydrogenase(NAD+) / 5,10-methenyltetrahydrofolate cyclohydrolase: MTHFD2, MTHFD2L.
Step 4: 10-Formyltetrahydrofolate <=> Tetrahydrofolate. Tetrahydrofolate + Formate + ATP <=> ADP + Orthophosphate + 10-Formyltetrahydrofolate (R00943, EC 6.3.4.3). Catalysed by methylenetetrahydrofolate dehydrogenase (NADP+) / methenyltetrahydrofolate cyclohydrolase / formyltetrahydrofolate synthetase: MTHFD1; monofunctional C1-tetrahydrofolate synthase, mitochondrial: MTHFD1L (104133557).

## Sphingosine biosynthesis (module M00099, complete in this genome)
Step 1: Palmitoyl-CoA <=> 3-Dehydrosphinganine. Palmitoyl-CoA + L-Serine <=> 3-Dehydrosphinganine + CoA + CO2 (R01281, EC 2.3.1.50). Catalysed by serine palmitoyltransferase: SPTLC3 (104122518), SPTLC1 (104126928), SPTLC2 (104133268).
Step 2: 3-Dehydrosphinganine <=> Sphinganine. Sphinganine + NADP+ <=> 3-Dehydrosphinganine + NADPH + H+ (R02978, EC 1.1.1.102). Catalysed by 3-dehydrosphinganine reductase: KDSR (104122829).
Step 3: Sphinganine <=> Dihydroceramide. Acyl-CoA + Sphinganine <=> CoA + Dihydroceramide (R06517, EC 2.3.1.291, 2.3.1.297, 2.3.1.298, 2.3.1.299). Catalysed by sphingoid base N-stearoyltransferase: CERS1 (104129784); sphingoid base N-palmitoyltransferase: CERS6 (104127999), CERS5 (104132784); very-long-chain ceramide synthase: CERS4 (104126317), CERS2 (104129703); very-long-chain ceramide synthase / ultra-long-chain ceramide synthase: CERS3 (104122870).
Step 4: Dihydroceramide <=> N-Acylsphingosine. Dihydroceramide + 2 Ferrocytochrome b5 + Oxygen + 2 H+ <=> N-Acylsphingosine + 2 Ferricytochrome b5 + 2 H2O (R06519, EC 1.14.19.17). Catalysed by sphingolipid 4-desaturase/C4-monooxygenase: DEGS2 (104124506), DEGS1 (104124691).
Step 5: N-Acylsphingosine <=> Sphingosine. N-Acylsphingosine + H2O <=> Fatty acid + Sphingosine (R01494, EC 3.5.1.23). Catalysed by alkaline ceramidase: ACER1 (104124343), ACER2 (104127360); acid ceramidase: ASAH1 (104129441); neutral ceramidase: ASAH2 (104125150).

## Keratan sulfate degradation (module M00079, complete in this genome)
Step 1: Keratan sulfate <=> (Gal)2 (GlcNAc)2 (S)3. Reaction R07805.
Step 2: (Gal)2 (GlcNAc)2 (S)3 <=> (Gal)2 (GlcNAc)2 (S)2. G01945 + H2O <=> G01977 + Sulfate (R07806, EC 3.1.6.4). Catalysed by N-acetylgalactosamine-6-sulfatase: GALNS (104127040).
Step 3: (Gal)2 (GlcNAc)2 (S)2 <=> (Gal)1 (GlcNAc)2 (S)2. G01977 + H2O <=> G13073 + D-Galactose (R07807, EC 3.2.1.23). Catalysed by beta-galactosidase: GLB1 (104132810).
Step 4: (Gal)1 (GlcNAc)2 (S)2 <=> (Gal)1 (GlcNAc)2 (S)1. G13073 + H2O <=> G13074 + Sulfate (R07808, EC 3.1.6.14). Catalysed by N-acetylglucosamine-6-sulfatase: GNS.
Step 5: (Gal)1 (GlcNAc)2 (S)1 <=> (Gal)1 (GlcNAc)1 (S)1. G13074 + H2O <=> G01391 + N-Acetyl-D-glucosamine (R07809, EC 3.2.1.52). Catalysed by hexosaminidase: HEXB (104124857), HEXA (104130702).
* Alternative to steps 4-5: (Gal)1 (GlcNAc)2 (S)2 <=> (Gal)1 (GlcNAc)1 (S)1. G13073 + H2O <=> G01391 + N-Acetyl-D-glucosamine 6-sulfate (R07810, EC 3.2.1.52). Catalysed by hexosaminidase: HEXB, HEXA.

## Molybdenum cofactor biosynthesis, GTP => molybdenum cofactor (module M00880, complete in this genome)
Step 1: GTP <=> (8S)-3',8-Cyclo-7,8-dihydroguanosine 5'-triphosphate. GTP + S-Adenosyl-L-methionine + Reduced acceptor <=> (8S)-3',8-Cyclo-7,8-dihydroguanosine 5'-triphosphate + 5'-Deoxyadenosine + L-Methionine + Acceptor (R09394, EC 4.1.99.22). Catalysed by GTP 3',8-cyclase / cyclic pyranopterin monophosphate synthase: MOCS1 (104128705).
Step 2: (8S)-3',8-Cyclo-7,8-dihydroguanosine 5'-triphosphate <=> Precursor Z. (8S)-3',8-Cyclo-7,8-dihydroguanosine 5'-triphosphate + H2O <=> Precursor Z + Diphosphate (R11372, EC 4.6.1.17). Catalysed by GTP 3',8-cyclase / cyclic pyranopterin monophosphate synthase: MOCS1.
Step 3: Precursor Z <=> Molybdopterin. Precursor Z + 2 Thiocarboxy-[sulfur-carrier protein] <=> Molybdopterin + 2 Sulfur-carrier protein (R09395, EC 2.8.1.12). Catalysed by molybdopterin synthase catalytic subunit: 104131612.
Step 4: Molybdopterin <=> Adenylated molybdopterin. ATP + Molybdopterin <=> Diphosphate + Adenylated molybdopterin (R09726, EC 2.7.7.75). Catalysed by gephyrin: GPHN (104122063).
Step 5: Adenylated molybdopterin <=> Molybdoenzyme molybdenum cofactor. Adenylated molybdopterin + Molybdate <=> Molybdoenzyme molybdenum cofactor + AMP + H2O (R09735, EC 2.10.1.1). Catalysed by gephyrin: GPHN.

## Guanine ribonucleotide degradation, GMP => Urate (module M00959, complete in this genome)
Step 1: GMP <=> Guanosine. GMP + H2O <=> Guanosine + Orthophosphate (R01227, EC 3.1.3.5). Catalysed by 5'-nucleotidase: NT5M, 104124912, NT5C, NT5C2, 104128941, NT5C1A; 5'-nucleotidase: NT5E.
Step 2: Guanosine <=> Guanine. Guanosine + Orthophosphate <=> Guanine + alpha-D-Ribose 1-phosphate (R02147, EC 2.4.2.1). Catalysed by purine-nucleoside phosphorylase: PNP; purine-nucleoside/S-methyl-5'-thioadenosine phosphorylase / adenosine deaminase: LACC1.
Step 3: Guanine <=> Xanthine. Guanine + H2O <=> Xanthine + Ammonia (R01676, EC 3.5.4.3). Catalysed by guanine deaminase: GDA (104123843).
Step 4: Xanthine <=> Urate. Reaction R02103 (XDH), as in step 7 of module M00958. Alternatively: Reaction R02107 (XDH), as in step 7 of module M00958.

## CMP-Neu5Ac/Neu5Gc biosynthesis, animals, UDP-GlcNAc => CMP-Neu5Ac => CMP-Neu5Gc (module M00955, complete in this genome)
Step 1: UDP-N-acetyl-alpha-D-glucosamine <=> N-Acetyl-D-mannosamine. UDP-N-acetyl-alpha-D-glucosamine + H2O <=> N-Acetyl-D-mannosamine + UDP (R00414, EC 3.2.1.183). Catalysed by bifunctional UDP-N-acetylglucosamine 2-epimerase / N-acetylmannosamine kinase: GNE (104122509).
Step 2: N-Acetyl-D-mannosamine <=> N-Acetyl-D-mannosamine 6-phosphate. ATP + N-Acetyl-D-mannosamine <=> ADP + N-Acetyl-D-mannosamine 6-phosphate (R02705, EC 2.7.1.60). Catalysed by bifunctional UDP-N-acetylglucosamine 2-epimerase / N-acetylmannosamine kinase: GNE.
Step 3: N-Acetyl-D-mannosamine 6-phosphate <=> N-Acetylneuraminate 9-phosphate. N-Acetylneuraminate 9-phosphate + Orthophosphate <=> N-Acetyl-D-mannosamine 6-phosphate + Phosphoenolpyruvate + H2O (R04435, EC 2.5.1.56, 2.5.1.57). Catalysed by sialic acid synthase: NANS (104135026).
Step 4: N-Acetylneuraminate 9-phosphate <=> N-Acetylneuraminate. N-Acetylneuraminate 9-phosphate + H2O <=> N-Acetylneuraminate + Orthophosphate (R01805, EC 3.1.3.29). Catalysed by N-acylneuraminate-9-phosphatase: NANP (104124113).
Step 5: N-Acetylneuraminate <=> CMP-N-acetylneuraminate. CTP + N-Acetylneuraminate <=> Diphosphate + CMP-N-acetylneuraminate (R01117, EC 2.7.7.43). Catalysed by N-acylneuraminate/3-deoxy-D-glycero-D-galacto-nononate cytidylyltransferase: CMAS (104135092).
Step 6: CMP-N-acetylneuraminate <=> CMP-N-glycoloylneuraminate. Reaction R01115.

## Thyroid hormone biosynthesis, tyrosine => triiodothyronine/thyroxine (module M00043, complete in this genome)
Step 1: L-Tyrosine <=> 3-Iodo-L-tyrosine. Hydroiodic acid + 3-Iodo-L-tyrosine <=> Iodine + L-Tyrosine (R03539, EC 1.11.1.8). Catalysed by thyroid peroxidase: TPO (104122160).
Step 2: 3-Iodo-L-tyrosine <=> 3,5-Diiodo-L-tyrosine. Hydroiodic acid + 3,5-Diiodo-L-tyrosine <=> 3-Iodo-L-tyrosine + Iodine (R03973, EC 1.11.1.8). Catalysed by thyroid peroxidase: TPO.
Step 3: 3,5-Diiodo-L-tyrosine <=> Triiodothyronine. 3-Iodo-L-tyrosine + 3,5-Diiodo-L-tyrosine + Hydrogen peroxide <=> Triiodothyronine + Dehydroalanine + 2 H2O (R03953, EC 1.11.1.8). Catalysed by thyroid peroxidase: TPO.
Step 4: From the product of step 2: 3,5-Diiodo-L-tyrosine <=> Thyroxine. 2 3,5-Diiodo-L-tyrosine + Hydrogen peroxide <=> Thyroxine + Dehydroalanine + 2 H2O (R03208, EC 1.11.1.8). Catalysed by thyroid peroxidase: TPO.

## Methionine degradation (module M00035, complete in this genome)
Step 1: L-Methionine <=> S-Adenosyl-L-methionine. Orthophosphate + Diphosphate + S-Adenosyl-L-methionine <=> ATP + L-Methionine + H2O (R00177, EC 2.5.1.6). Catalysed by S-adenosylmethionine synthetase: MAT2A (104124485), MAT1A (104129086), MAT2B (104133610).
Step 2: S-Adenosyl-L-methionine <=> S-Adenosyl-L-homocysteine. S-Adenosyl-L-methionine + DNA cytosine <=> S-Adenosyl-L-homocysteine + 5-Methylcytosine in DNA (R04858, EC 2.1.1.37). Catalysed by DNA (cytosine-5)-methyltransferase 1: DNMT1 (104127487).
Step 3: S-Adenosyl-L-homocysteine <=> L-Homocysteine. S-Adenosyl-L-homocysteine + H2O <=> Adenosine + L-Homocysteine (R00192, EC 3.13.2.1). Catalysed by adenosylhomocysteinase: AHCYL2 (104124025), AHCY (104124973), AHCYL1 (104127765).
Step 4: L-Serine + L-Homocysteine <=> L-Cystathionine. L-Serine + L-Homocysteine <=> L-Cystathionine + H2O (R01290, EC 4.2.1.22). Catalysed by cystathionine beta-synthase: 104128196, 104128264.

## Adenine ribonucleotide biosynthesis, IMP => ADP,ATP (module M00049, complete in this genome)
Step 1: IMP <=> N6-(1,2-Dicarboxyethyl)-AMP. GTP + IMP + L-Aspartate <=> GDP + Orthophosphate + N6-(1,2-Dicarboxyethyl)-AMP (R01135, EC 6.3.4.4). Catalysed by adenylosuccinate synthase: ADSS1 (104125655), ADSS2 (104131538).
Step 2: N6-(1,2-Dicarboxyethyl)-AMP <=> AMP. N6-(1,2-Dicarboxyethyl)-AMP <=> Fumarate + AMP (R01083, EC 4.3.2.2). Catalysed by adenylosuccinate lyase: ADSL (104134332).
Step 3: AMP => ADP. ATP + AMP <=> 2 ADP (R00127, EC 2.7.4.3). Catalysed by adenylate kinase: AK1 (104122349), AK4 (104123876), AK5 (104125519), AK7 (104127810), AK8 (104128287), AK2 (104134919); adenylate kinase: AK6 (104128346); adenylate/nucleoside-diphosphate kinase: AK9. Alternatively: Nucleoside triphosphate + AMP <=> NDP + ADP (R00333, EC 2.7.4.10). Catalysed by nucleoside-triphosphate--adenylate kinase: AK3 (104135724).
Step 4: ADP <=> ATP. ATP + NDP <=> ADP + Nucleoside triphosphate (R00331, EC 2.7.4.6). Catalysed by nucleoside-diphosphate kinase: 104125423, NME2, NME7, 104127258, NME3, NME6; adenylate/nucleoside-diphosphate kinase: AK9.

## Inositol phosphate metabolism, PI=> PIP2 => Ins(1,4,5)P3 => Ins(1,3,4,5)P4 (module M00130, complete in this genome)
Step 1: 1-Phosphatidyl-D-myo-inositol <=> 1-Phosphatidyl-1D-myo-inositol 4-phosphate. ATP + 1-Phosphatidyl-D-myo-inositol <=> ADP + 1-Phosphatidyl-1D-myo-inositol 4-phosphate (R03361, EC 2.7.1.67). Catalysed by phosphatidylinositol 4-kinase A: PI4KA (104128945); phosphatidylinositol 4-kinase type 2: PI4K2A (104132254), PI4K2B (104134492); phosphatidylinositol 4-kinase B: PI4KB (104130564).
Step 2: 1-Phosphatidyl-1D-myo-inositol 4-phosphate <=> 1-Phosphatidyl-D-myo-inositol 4,5-bisphosphate. ATP + 1-Phosphatidyl-1D-myo-inositol 4-phosphate <=> ADP + 1-Phosphatidyl-D-myo-inositol 4,5-bisphosphate (R03469, EC 2.7.1.68). Catalysed by 1-phosphatidylinositol-4-phosphate 5-kinase: PIP5K1B (104123826), PIP5K1C (104125051), PIP5K1A (104130566).
Step 3: 1-Phosphatidyl-D-myo-inositol 4,5-bisphosphate <=> D-myo-Inositol 1,4,5-trisphosphate. 1-Phosphatidyl-D-myo-inositol 4,5-bisphosphate + H2O <=> D-myo-Inositol 1,4,5-trisphosphate + 1,2-Diacyl-sn-glycerol (R03435, EC 3.1.4.11). Catalysed by phosphatidylinositol phospholipase C, gamma-1: 104128859, PLCG1 (104132170); phosphatidylinositol phospholipase C, delta: PLCD1 (104130960), PLCD3 (104132360), PLCD4 (104132408); phosphatidylinositol phospholipase C, beta: PLCB2 (104131359), PLCB4 (104132995), PLCB1 (104133001); phosphatidylinositol phospholipase C, gamma-2: PLCG2 (104133768); phosphatidylinositol phospholipase C, epsilon: PLCE1 (104129054); phosphatidylinositol phospholipase C, zeta: PLCZ1 (104135118); phosphatidylinositol phospholipase C, eta: PLCH1 (104122251), PLCH2 (104134577).
Step 4: D-myo-Inositol 1,4,5-trisphosphate <=> 1D-myo-Inositol 1,3,4,5-tetrakisphosphate. ATP + D-myo-Inositol 1,4,5-trisphosphate <=> ADP + 1D-myo-Inositol 1,3,4,5-tetrakisphosphate (R03433, EC 2.7.1.127). Catalysed by 1D-myo-inositol-triphosphate 3-kinase: ITPKA (104127566), ITPKB (104134590).

## Melatonin biosynthesis, animals, tryptophan => serotonin => melatonin (module M00037, complete in this genome)
Step 1: L-Tryptophan <=> 5-Hydroxy-L-tryptophan. Tetrahydrobiopterin + L-Tryptophan + Oxygen <=> 5-Hydroxy-L-tryptophan + Dihydrobiopterin + H2O (R01814, EC 1.14.16.4). Catalysed by tryptophan 5-monooxygenase: TPH1 (104123206), TPH2 (104132957).
Step 2: 5-Hydroxy-L-tryptophan <=> Serotonin. 5-Hydroxy-L-tryptophan <=> Serotonin + CO2 (R02701, EC 4.1.1.28). Catalysed by aromatic-L-amino-acid/L-tryptophan decarboxylase: DDC (104126196).
Step 3: Serotonin <=> N-Acetylserotonin. Acetyl-CoA + Serotonin <=> CoA + N-Acetylserotonin (R02911, EC 2.3.1.87). Catalysed by arylalkylamine N-acetyltransferase: AANAT (104125379).
Step 4: N-Acetylserotonin <=> Melatonin. S-Adenosyl-L-methionine + N-Acetylserotonin <=> S-Adenosyl-L-homocysteine + Melatonin (R03130, EC 2.1.1.4). Catalysed by acetylserotonin O-methyltransferase: ASMT (104125159).

## Histidine degradation, histidine => N-formiminoglutamate => glutamate (module M00045, complete in this genome)
Step 1: L-Histidine <=> Urocanate. L-Histidine <=> Urocanate + Ammonia (R01168, EC 4.3.1.3). Catalysed by histidine ammonia-lyase: HAL (104132323).
Step 2: Urocanate <=> 4-Imidazolone-5-propanoate. 4-Imidazolone-5-propanoate <=> Urocanate + H2O (R02914, EC 4.2.1.49). Catalysed by urocanate hydratase: UROC1 (104126626).
Step 3: 4-Imidazolone-5-propanoate <=> N-Formimino-L-glutamate. 4-Imidazolone-5-propanoate + H2O <=> N-Formimino-L-glutamate (R02288, EC 3.5.2.7). Catalysed by imidazolonepropionase: AMDHD1 (104132356).
Step 4: N-Formimino-L-glutamate <=> N-Formyl-L-glutamate. Reaction R02286.
Step 5: N-Formyl-L-glutamate <=> L-Glutamate. Reaction R00525.
* Alternative to steps 4-5: N-Formimino-L-glutamate <=> L-Glutamate. 5-Formiminotetrahydrofolate + L-Glutamate <=> Tetrahydrofolate + N-Formimino-L-glutamate (R02287, EC 2.1.2.5). Catalysed by glutamate formiminotransferase / formiminotetrahydrofolate cyclodeaminase: FTCD (104122532).

## Galactose degradation, Leloir pathway, galactose => alpha-D-glucose-1P (module M00632, complete in this genome)
Step 1: D-Galactose <=> alpha-D-Galactose (R10619, EC 5.1.3.3). Catalysed by aldose 1-epimerase: GALM (104127758).
Step 2: alpha-D-Galactose <=> alpha-D-Galactose 1-phosphate. ATP + alpha-D-Galactose <=> ADP + alpha-D-Galactose 1-phosphate (R01092, EC 2.7.1.6). Catalysed by galactokinase: GALK1 (104125317).
Step 3: alpha-D-Galactose 1-phosphate + UDP-glucose <=> UDP-alpha-D-galactose + D-Glucose 1-phosphate. UDP-glucose + alpha-D-Galactose 1-phosphate <=> D-Glucose 1-phosphate + UDP-alpha-D-galactose (R00955, EC 2.7.7.12). Catalysed by UDPglucose--hexose-1-phosphate uridylyltransferase: GALT (104133880).
Step 4: UDP-alpha-D-galactose <=> UDP-glucose. UDP-glucose <=> UDP-alpha-D-galactose (R00291, EC 5.1.3.2). Catalysed by UDP-glucose 4-epimerase: GALE (104134967).

## Sulfoglycolipids biosynthesis, ceramide/1-alkyl-2-acylglycerol => sulfatide/seminolipid (module M00067, complete in this genome)
Step 1: N-Acylsphingosine <=> Galactosylceramide. UDP-alpha-D-galactose + N-Acylsphingosine <=> UDP + Galactosylceramide (R01500, EC 2.4.1.47). Catalysed by ceramide galactosyltransferase: 104127441, 104129123, 104135946.
Step 2: Galactosylceramide <=> Sulfatide. 3'-Phosphoadenylyl sulfate + Galactosylceramide <=> Adenosine 3',5'-bisphosphate + Sulfatide (R04017, EC 2.8.2.11). Catalysed by galactosylceramide sulfotransferase: GAL3ST1 (104129879).
Step 3: New starting compound: 1-Alkyl-2-acylglycerol <=> Galactosyl-1-alkyl-2-acylglycerol. 1-Alkyl-2-acylglycerol + UDP-alpha-D-galactose <=> Galactosyl-1-alkyl-2-acylglycerol + UDP (R10804, EC 2.4.1.47). Catalysed by ceramide galactosyltransferase: 104127441, 104129123, 104135946.
Step 4: Galactosyl-1-alkyl-2-acylglycerol <=> Seminolipid. 3'-Phosphoadenylyl sulfate + Galactosyl-1-alkyl-2-acylglycerol <=> Adenosine 3',5'-bisphosphate + Seminolipid (R10805, EC 2.8.2.11). Catalysed by galactosylceramide sulfotransferase: GAL3ST1.

## Dermatan sulfate degradation (module M00076, complete in this genome)
Step 1: Dermatan sulfate <=> (GalNAc)2 (GlcA)1 (LIdoA)1 (S)3. Reaction R07820.
Step 2: (GalNAc)2 (GlcA)1 (LIdoA)1 (S)3 <=> (GalNAc)2 (GlcA)1 (LIdoA)1 (S)2. G13041 + H2O <=> G13042 + Sulfate (R07821, EC 3.1.6.13). Catalysed by iduronate 2-sulfatase: IDS.
